Path2Models BMID000000141660: Fatty acid elongation
Organism: Staphylococcus aureus (strain COL)
13 reactions and 5 genes.
The model assigns no subsystems; reactions are grouped by the KEGG pathway of their KEGG reaction, so a group may be only a fragment of its pathway. Arrows are two-way because the pipeline did not curate directions.

reaction | equation | compartment | EC | gene rule | PMID
butanoyl-CoA:acetyl-CoA C-butanoyltransferase | CoA + 3-oxohexanoyl-CoA <=> acetyl-CoA(4-) + butanoyl-CoA | intracellular | 2.3.1.155, 2.3.1.16, 2.3.1.9 | SACOL0426 or SACOL0622 or SACOL0211 | -
Hexanoyl-CoA:acetyl-CoA C-acyltransferase | CoA + 3-oxooctanoyl-CoA <=> acetyl-CoA(4-) + hexanoyl-CoA | intracellular | 2.3.1.155, 2.3.1.16, 2.3.1.9 | SACOL0211 | -
Octanoyl-CoA:acetyl-CoA C-acyltransferase | CoA + 3-oxodecanoyl-CoA <=> acetyl-CoA(4-) + octanoyl-CoA(4-) | intracellular | 2.3.1.155, 2.3.1.16, 2.3.1.9 | SACOL0211 | -
Decanoyl-CoA:acetyl-CoA C-acyltransferase | CoA + 3-oxolauroyl-CoA <=> acetyl-CoA(4-) + decanoyl-CoA | intracellular | 2.3.1.155, 2.3.1.16, 2.3.1.9 | SACOL0211 | -
Lauroyl-CoA:acetyl-CoA C-acyltransferase | CoA + 3-oxotetradecanoyl-CoA <=> acetyl-CoA(4-) + lauroyl-CoA(4-) | intracellular | 2.3.1.155, 2.3.1.16, 2.3.1.9 | SACOL0211 | -
myristoyl-CoA:acetylCoA C-myristoyltransferase | CoA + 3-oxopalmitoyl-CoA(4-) <=> acetyl-CoA(4-) + myristoyl-CoA(4-) | intracellular | 2.3.1.155, 2.3.1.16, 2.3.1.9 | SACOL0211 | -
(S)-hydroxyhexanoyl-CoA:NAD+ oxidoreductase | H(+) + NADH(2-) + 3-oxohexanoyl-CoA <=> (S)-3-hydroxyhexanoyl-CoA + NAD(+) | intracellular | 1.1.1.211, 1.1.1.35 | SACOL0212 | -
(S)-hydroxyoctanoyl-CoA:NAD+ oxidoreductase | H(+) + NADH(2-) + 3-oxooctanoyl-CoA <=> (S)-3-hydroxyoctanoyl-CoA + NAD(+) | intracellular | 1.1.1.211, 1.1.1.35 | SACOL0212 | -
(S)-hydroxydecanoyl-CoA:NAD+ oxidoreductase | H(+) + NADH(2-) + 3-oxodecanoyl-CoA <=> (S)-3-hydroxydecanoyl-CoA + NAD(+) | intracellular | 1.1.1.211, 1.1.1.35 | SACOL0212 | -
(S)-3-hydroxydodecanoyl-CoA:NAD+ oxidoreductase | H(+) + NADH(2-) + 3-oxolauroyl-CoA <=> (S)-3-hydroxylauroyl-CoA + NAD(+) | intracellular | 1.1.1.211, 1.1.1.35 | SACOL0212 | -
(S)-3-Hydroxytetradecanoyl-CoA:NAD+ oxidoreductase | H(+) + NADH(2-) + 3-oxotetradecanoyl-CoA <=> (S)-3-hydroxytetradecanoyl-CoA + NAD(+) | intracellular | 1.1.1.211, 1.1.1.35 | SACOL0212 | -
(S)-3-Hydroxyhexadecanoyl-CoA:NAD+ oxidoreductase | H(+) + NADH(2-) + 3-oxopalmitoyl-CoA(4-) <=> NAD(+) + (S)-3-hydroxypalmitoyl-CoA | intracellular | 1.1.1.211, 1.1.1.35 | SACOL0212 | -
Palmitoyl-CoA hydrolase | H2O + palmitoyl-CoA <=> H(+) + palmitate + CoA | intracellular | 3.1.2.2, 3.1.2.22 | SACOL0214 | -